Pentose phosphate pathway in Allostigmatella aurantiaca DW4/3-1
Subsystem of KBase model GCF_000165485.1, a genome-scale metabolic model of Allostigmatella aurantiaca DW4/3-1. It holds 17 reactions and 22 genes.
The model file names no subsystems; reactions are grouped by the subsystem or pathway that their identifiers have in BiGG, VMH, KEGG or MetaCyc, so a group may be only a fragment of its pathway.

1. beta-D-Glucose:NAD+ 1-oxoreductase, EC 1.1.1.118, 1.1.1.47
   NAD + beta-D-Glucose <=> NADH + H+ + Gluconolactone  (cytosol)
   Genes: STAUR_RS00495

2. beta-D-Glucose:NADP+ 1-oxoreductase, EC 1.1.1.119, 1.1.1.47
   NADP + beta-D-Glucose <=> NADPH + H+ + Gluconolactone  (cytosol)
   Genes: STAUR_RS00495

3. ATP:D-ribose 5-phosphotransferase, EC 2.7.1.15
   ATP + D-Ribose <=> ADP + H+ + ribose-5-phosphate  (cytosol)
   Genes: STAUR_RS20765

4. D-ribose-5-phosphate aldose-ketose-isomerase, EC 5.3.1.6
   ribose-5-phosphate <=> D-Ribulose5-phosphate  (cytosol)
   Genes: STAUR_RS02160 and STAUR_RS27645

5. D-Ribulose-5-phosphate 3-epimerase, EC 5.1.3.1
   D-Ribulose5-phosphate <=> D-Xylulose5-phosphate  (cytosol)
   Genes: STAUR_RS33735

6. D-Xylulose 5-phosphate D-glyceraldehyde-3-phosphate-lyase (adding phosphate; acetyl-phosphate-forming), EC 4.1.2.22, 4.1.2.9
   Phosphate + D-Xylulose5-phosphate => H2O + Glyceraldehyde3-phosphate + Acetylphosphate  (cytosol)
   Genes: STAUR_RS40430

7. sedoheptulose-7-phosphate:D-glyceraldehyde-3-phosphate glyceronetransferase, EC 2.2.1.2
   Glyceraldehyde3-phosphate + Sedoheptulose7-phosphate <=> D-fructose-6-phosphate + D-Erythrose4-phosphate  (cytosol)
   Genes: STAUR_RS34105 and STAUR_RS32425

8. 2-deoxy-D-ribose-5-phosphate acetaldehyde-lyase (D-glyceraldehyde-3-phosphate-forming), EC 4.1.2.4
   deoxyribose-5-phosphate <=> Acetaldehyde + Glyceraldehyde3-phosphate  (cytosol)
   Genes: STAUR_RS31385

9. Sedoheptulose-7-phosphate:D-glyceraldehyde-3-phosphate glycolaldehyde transferase, EC 2.2.1.1
   Glyceraldehyde3-phosphate + Sedoheptulose7-phosphate <=> ribose-5-phosphate + D-Xylulose5-phosphate  (cytosol)
   Genes: STAUR_RS02165 or STAUR_RS00265 or STAUR_RS00270

10. ATP:D-ribose-5-phosphate diphosphotransferase, EC 2.7.6.1
   ATP + ribose-5-phosphate <=> AMP + H+ + PRPP  (cytosol)
   Genes: STAUR_RS28775 and STAUR_RS25595

11. ATP:2-dehydro-3-deoxy-D-gluconate 6-phosphotransferase, EC 2.7.1.178, 2.7.1.45
   ATP + 2-keto-3-deoxygluconate <=> ADP + H+ + 2-Keto-3-deoxy-6-phosphogluconate  (cytosol)
   Genes: STAUR_RS07115

12. Deoxyribokinase, EC 2.7.1.15
   ADP + H+ + deoxyribose-5-phosphate <=> ATP + Thyminose  (cytosol)
   Genes: STAUR_RS20765

13. D-Gluconate:(acceptor) 2-oxidoreductase, EC 1.1.99.3
   FAD + H+ + GLCN <=> 2-Dehydro-D-gluconate + FADH2  (cytosol)
   Genes: STAUR_RS10110

14. ATP:D-Gluconate 6-phosphotransferase, EC 2.7.1.12
   ATP + GLCN <=> ADP + H+ + 6-Phospho-D-gluconate  (cytosol)
   Genes: STAUR_RS38205

15. 6-Phospho-D-gluconate:NADP+ 2-oxidoreductase (decarboxylating), EC 1.1.1.351, 1.1.1.44
   NADP + 6-Phospho-D-gluconate => NADPH + CO2 + D-Ribulose5-phosphate  (cytosol)
   Genes: STAUR_RS34650

16. beta-D-Glucose-6-phosphate:NADP+ 1-oxoreductase, EC 1.1.1.49
   NADP + beta-D-Glucose 6-phosphate <=> NADPH + H+ + 6-phospho-D-glucono-1-5-lactone  (cytosol)
   Genes: STAUR_RS34640

17. 6-Phospho-D-glucono-1,5-lactone lactonohydrolase, EC 3.1.1.31
   H2O + 6-phospho-D-glucono-1-5-lactone => H+ + 6-Phospho-D-gluconate  (cytosol)
   Genes: STAUR_RS34645 or (STAUR_RS07270 and STAUR_RS25900)